Lysine metabolism in Prevotella pallens ATCC 700821
Subsystem of Prevotella_pallens_ATCC_700821 (opencobra/cobratoolbox), a genome-scale metabolic model of Prevotella pallens ATCC 700821. It holds 4 reactions and 1 gene.

1. L,L-diaminopimelate aminotransferase (26DAPLLAT)
   LL-2,6-Diaminoheptanedioate + 2-Oxoglutarate <=> H2O + H+ + 2,3,4,5-Tetrahydrodipicolinate + L-glutamate(1-)  (cytosol)

2. Lysine biosynthesis AAA pathway 2/AcetylCoA to Lysine (ACCOALYS2)
   NADPH + N2-Acetyl-L-aminoadipyl-delta-phosphate => phosphate + NADP+ + N2-Acetyl-L-aminoadipate semialdehyde  (cytosol)
   Genes: g.28900.CDS.631

3. diaminopimelate epimerase (DAPE), EC 5.1.1.7
   LL-2,6-Diaminoheptanedioate <=> meso-2,6-Diaminoheptanedioate  (cytosol)

4. L-2-Amino-6-oxopimelate conversion to 2,3,4,5-Tetrahydrodipicolinate (spontaneous) (L2A6ODs)
   L-2-Amino-6-oxopimelate => H2O + H+ + 2,3,4,5-Tetrahydrodipicolinate  (cytosol)
   Genes: unknown gene